LF_bin_27_pep (JianfengLiu1/Biohydrogen_GEMs_iMeta): Stickland Reaction
Organism: an organism or community that the file does not name
4 reactions and 3 genes.
The model file names no subsystems; reactions are grouped by the subsystem or pathway that their identifiers have in BiGG, VMH, KEGG or MetaCyc, so a group may be only a fragment of its pathway.

reaction | equation | compartment | EC | gene rule | PMID
ALATA_D: D-alanine transaminase | 2-Oxoglutarate + D-Alanine <-> D-Glutamate + Pyruvate | cytosol | 2.6.1.21 | LF_bin_27_GM001810 | -
VOR2bE | 3-Methyl-2-oxobutanoate + CoA + Oxidized ferredoxin -> CO2 + Reduced ferredoxin + H+ + Isobutyryl-CoA | cytosol | - | LF_bin_27_GM001795 | -
PIBT | Isobutyryl-CoA + Phosphate -> CoA + Isobutanoylphosphate | cytosol | - | LF_bin_27_GM001791 | -
SR3 | ADP + H+ + Isobutanoylphosphate -> ATP + Isobutyric acid | cytosol | - | - | -

Genes: LF_bin_27_GM001810, LF_bin_27_GM001791, LF_bin_27_GM001795